Tryptophan metabolism in Enterobacter hormaechei YT2
Subsystem of AGORA 1.03 Enterobacter hormaechei YT2, a genome-scale metabolic model of Enterobacter hormaechei YT2. It holds 13 reactions and 11 genes.

- 5-hydroxy-L-tryptophan + H+ => CO2 + serotonin(1+) in the cytosol. 5-Hydroxy-L-Tryptophan Decarboxy-Lyase (EC 4.1.1.28), encoded by g.25881.CDS.4371.
- 5-hydroxykynurenine + H+ => 5-Hydroxykynurenamine + CO2 in the cytosol. 5-Hydroxykynurenamine Decarboxy-Lyase (EC 4.1.1.28), encoded by g.25881.CDS.4371.
- 2 Acetyl-CoA <=> Acetoacetyl-CoA + CoA in the cytosol. Acetyl Coenzyme A C-Acetyltransferase (EC 2.3.1.9), encoded by ((g.25881.CDS.3569 or g.25881.CDS.743 or g.25881.CDS.21 or g.25881.CDS.1757)) or ((g.25881.CDS.1757 or g.25881.CDS.21 or g.25881.CDS.743 or g.25881.CDS.3569)).
- chorismate + L-glutamine => anthranilate + L-glutamate(1-) + H+ + pyruvate in the cytosol. anthranilate synthase (EC 4.1.3.27), encoded by 1259823.3.peg.1377 or 1259823.3.peg.1378.
- anthranilate + 5-Phospho-alpha-D-ribose 1-diphosphate => Diphosphate + N-(5-Phospho-D-ribosyl)anthranilate in the cytosol. anthranilate phosphoribosyltransferase (EC 2.4.2.18), encoded by 1259823.3.peg.1377.
- N-(5-Phospho-D-ribosyl)anthranilate <=> 1-(2-Carboxyphenylamino)-1-deoxy-D-ribulose 5-phosphate in the cytosol. phosphoribosylanthranilate isomerase (EC 5.3.1.24), encoded by 1259823.3.peg.1376.
- 1-(2-Carboxyphenylamino)-1-deoxy-D-ribulose 5-phosphate + H+ => C-(3-Indolyl)-glycerol 3-phosphate + CO2 + H2O in the cytosol. indole-3-glycerol-phosphate synthase (EC 4.1.1.48), encoded by 1259823.3.peg.1376.
- C-(3-Indolyl)-glycerol 3-phosphate + L-serine => Glyceraldehyde 3-phosphate + H2O + L-tryptophan in the cytosol. tryptophan synthase (indoleglycerol phosphate) (EC 4.2.1.20), encoded by 1259823.3.peg.1374 or 1259823.3.peg.1375.
- H+ + L-tryptophan => CO2 + tryptaminium in the cytosol. L-Tryptophan Decarboxy-Lyase (EC 4.1.1.28), encoded by g.25881.CDS.4371.
- 2-Oxoglutarate + L-tryptophan <=> L-glutamate(1-) + Indolepyruvate in the cytosol. tryptophan transaminase (EC 2.6.1.27), encoded by 1259823.3.peg.986.
- C-(3-Indolyl)-glycerol 3-phosphate => Glyceraldehyde 3-phosphate + Indole in the cytosol. tryptophan synthase (indoleglycerol phosphate) (EC 4.1.2.8, 4.2.1.20), encoded by 1259823.3.peg.1374 or 1259823.3.peg.1375.
- Indole + L-serine => H2O + L-tryptophan in the cytosol. tryptophan synthase (indole) (EC 4.2.1.122, 4.2.1.20), encoded by 1259823.3.peg.1374 or 1259823.3.peg.1375.
- chorismate + Ammonium => anthranilate + H2O + H+ + pyruvate in the cytosol. anthranilate synthase 2 (EC 4.1.3.27), encoded by 1259823.3.peg.1377 or 1259823.3.peg.1378.

Genes: g.25881.CDS.4371, g.25881.CDS.3569, g.25881.CDS.743, g.25881.CDS.21, g.25881.CDS.1757, 1259823.3.peg.1377, 1259823.3.peg.1378, 1259823.3.peg.1376, 1259823.3.peg.1374, 1259823.3.peg.1375, 1259823.3.peg.986